adenine and adenosine salvage V in an organism or community that the file does not name
Subsystem of output_pathwaytools_IAI1 (PaulineGHG/aucomana), a genome-scale metabolic model of an organism or community that the file does not name. It holds 3 reactions and 3 genes.

1. adenosine deaminase (ADENODEAMIN-RXN)
   adenosine + H+ + H2O → inosine + ammonium  (cytosol)
   Genes: ECIAI1_1674

2. inosine/guanosine kinase (INOSINEKIN-RXN)
   inosine + ATP → H+ + IMP + ADP  (cytosol)
   Genes: ECIAI1_0480

3. purine-nucleoside phosphorylase (ADENPHOSPHOR-RXN)
   adenosine + phosphate ⇌ adenine + α-D-ribose-1-phosphate  (cytosol)
   Genes: ECIAI1_4607